output_orthofinder_from_CFT073 (PaulineGHG/aucomana): genome-scale metabolic model of an organism or community that the file does not name (continued)
- chitin degradation II (Vibrio): 2, 1
- lipoate salvage II: 2, 1
- diacylglycerol and triacylglycerol biosynthesis: 2, 2
- phospholipid remodeling (phosphatidylethanolamine, yeast): 2, 3
- [2Fe-2S] iron-sulfur cluster biosynthesis: 2, 1
- hypoglycin biosynthesis: 2, 6
- luteolin triglucuronide degradation: 2, 1
- nitrate reduction IX (dissimilatory): 2, 13
- adenosylcobinamide-GDP salvage from cobinamide I: 2, 3
- adenosylcobinamideGDP salvage from cobinamide II: 2, 3
- ophthalmate biosynthesis: 2, 2
- bryostatin biosynthesis: 2, 1
- pederin biosynthesis: 2, 1
- anandamide biosynthesis I: 2, 3
- bis(guanylyl molybdopterin) cofactor sulfurylation: 2, 1
- phytate degradation I: 2, 1
- sucrose degradation V (sucrose alpha-glucosidase): 2, 3
- lipoate salvage I: 2, 1
- spermine and spermidine degradation I: 2, 1
- queuosine biosynthesis: 2, 2
- queuosine biosynthesis III (queuosine salvage): 2, 2
- tRNA-uridine 2-thiolation and selenation (bacteria): 2, 2
- lipoate biosynthesis and incorporation II: 2, 2
- glycerol-3-phosphate to cytochrome bo oxidase electron transfer: 2, 5
- succinate to cytochrome bd oxidase electron transfer: 2, 10
- succinate to cytochrome bo oxidase electron transfer: 2, 7
- lipoate biosynthesis and incorporation I: 2, 2
- indole-3-acetate biosynthesis II: 2, 3
- spermidine biosynthesis I: 2, 2
- L-cysteine biosynthesis VII (from S-sulfo-L-cysteine): 2, 2
- assimilatory sulfate reduction III: 2, 4
- lactose and galactose degradation I: 2, 4
- trehalose biosynthesis I: 2, 2
- UDP-N-acetyl-alpha-D-mannosaminouronate biosynthesis: 2, 2
- xanthine and xanthosine salvage: 2, 2
- D-xylose degradation I: 2, 3
- L-carnitine degradation III: 1, 1
- L-malate degradation II: 1, 1
- photosynthesis light reactions: 1, 1
- NADPH to cytochrome c oxidase via plastocyanin: 1, 1
- tetrahydropteridine recycling: 1, 1
- ascorbate glutathione cycle: 1, 1
- ascorbate recycling (cytosolic): 1, 1
- fructose degradation: 1, 1
- ubiquinol-9 biosynthesis (eukaryotic): 1, 1
- ubiquinol-9 biosynthesis (prokaryotic): 1, 1
- cyclopropane fatty acid (CFA) biosynthesis: 1, 1
- peptidoglycan biosynthesis III (mycobacteria): 1, 1
- lipid A-core biosynthesis (P. gingivalis): 1, 1
- malonate decarboxylase activation: 1, 1
- quinate degradation I: 1, 1
- quinate degradation II: 1, 1
- gallate biosynthesis: 1, 1
- 8-amino-7-oxononanoate biosynthesis III: 1, 1
- cis-genanyl-CoA degradation: 1, 1
- ethanol degradation III: 1, 1
- acetate conversion to acetyl-CoA: 1, 1
- glycine degradation (Stickland reaction): 1, 2
- pyruvate fermentation to (R)-acetoin I: 1, 6
- pyruvate fermentation to (R)-acetoin II: 1, 6
- 2-methylpropene degradation: 1, 4
- crotonate fermentation (to acetate and cyclohexane carboxylate): 1, 4
- ethylmalonyl-CoA pathway: 1, 4
- (R)- and (S)-3-hydroxybutanoate biosynthesis (engineered): 1, 4
- isopropanol biosynthesis (engineered): 1, 4
- polyhydroxybutanoate biosynthesis: 1, 4
- pyruvate fermentation to butanoate: 1, 4
- ketolysis: 1, 4
- pyruvate fermentation to butanol II (engineered): 1, 4
- glutaryl-CoA degradation: 1, 4
- ketogenesis: 1, 4
- pyruvate fermentation to butanol I: 1, 4
- methyl tert-butyl ether degradation: 1, 4
- jadomycin biosynthesis: 1, 3
- fatty acid biosynthesis initiation (type I): 1, 3
- phosphate acquisition: 1, 2
- N-acetylneuraminate and N-acetylmannosamine degradation II: 1, 2
- N-acetylneuraminate and N-acetylmannosamine degradation I: 1, 2
- 4-aminobenzoate biosynthesis II: 1, 1
- autoinducer AI-2 biosynthesis I: 1, 1
- autoinducer AI-2 biosynthesis II (Vibrio): 1, 1
- adenine and adenosine salvage II: 1, 1
- menaquinol-8 biosynthesis: 1, 2
- adenosine deoxyribonucleotides de novo biosynthesis: 1, 4
- PWY-8072: 1, 2
- ansatrienin biosynthesis: 1, 2
- L-alanine degradation I: 1, 2
- pyruvate fermentation to ethanol II: 1, 3
- pyruvate fermentation to ethanol III: 1, 3
- acetaldehyde biosynthesis I: 1, 3
- ethanol degradation I: 1, 3
- allantoin degradation to ureidoglycolate I (urea producing): 1, 1
- melibiose degradation: 1, 1
- adenosine nucleotides degradation III: 1, 1
- acridone alkaloid biosynthesis: 1, 2
- 4-hydroxy-2(1H)-quinolone biosynthesis: 1, 2
- arginine dependent acid resistance: 1, 2
- putrescine biosynthesis II: 1, 2
- L-arginine degradation IV (arginine decarboxylase/agmatine deiminase pathway): 1, 2
- parathion degradation: 1, 1
- L-asparagine biosynthesis II: 1, 2
- L-asparagine biosynthesis I: 1, 1
- L-aspartate degradation I: 1, 1
- L-aspartate biosynthesis: 1, 1
- L-asparagine degradation I: 1, 3
- beta-alanine biosynthesis III: 1, 1
- ATP biosynthesis: 1, 12
- glycine betaine biosynthesis II (Gram-positive bacteria): 1, 2
- glycine betaine biosynthesis III (plants): 1, 2
- choline degradation IV: 1, 2
- PWY-8184: 1, 1
- anteiso-branched-chain fatty acid biosynthesis: 1, 1
- L-isoleucine degradation II: 1, 1
- L-leucine degradation III: 1, 1
- L-leucine degradation IV (Stickland reaction): 1, 1
- odd iso-branched-chain fatty acid biosynthesis: 1, 1
- L-leucine degradation V (oxidative Stickland reaction): 1, 1
- even iso-branched-chain fatty acid biosynthesis: 1, 1
- L-valine degradation II: 1, 1
- L-valine degradation I: 1, 1
- L-valine degradation III (oxidative Stickland reaction): 1, 1
- 3-chlorocatechol degradation II (ortho): 1, 1
- 4-chlorocatechol degradation: 1, 1
- methanol oxidation to formaldehyde IV: 1, 2
- cellulose biosynthesis: 1, 1
- cobalamin salvage (eukaryotic): 1, 3
- UTP and CTP dephosphorylation I: 1, 1
- UTP and CTP dephosphorylation II: 1, 1
- pyrimidine ribonucleosides salvage III: 1, 1
- pyrimidine nucleobases salvage II: 1, 1
- pyrimidine ribonucleosides salvage II: 1, 1
- D-arabinose degradation II: 1, 1
- D-galactonate degradation: 1, 1
- L-glucose degradation: 1, 1
- alginate degradation: 1, 1
- 2-deoxy-D-ribose degradation I: 1, 1
- anguibactin biosynthesis: 1, 3
- vibriobactin biosynthesis: 1, 3
- acinetobactin biosynthesis: 1, 3
- bacillibactin biosynthesis: 1, 3
- phosphatidate metabolism, as a signaling molecule: 1, 1
- 1,4-dichlorobenzene degradation: 1, 1
- NADH to dimethyl sulfoxide electron transfer: 1, 5
- L-alanine degradation II (to D-lactate): 1, 2
- PWY-8274: 1, 2
- PWY-8188: 1, 2
- vancomycin resistance I: 1, 2
- demethylmenaquinol-8 biosynthesis I: 1, 1
- pyrimidine deoxyribonucleotides dephosphorylation: 1, 1
- colibactin biosynthesis: 1, 3
- shinorine biosynthesis: 1, 3
- 5,6-dimethylbenzimidazole biosynthesis I (aerobic): 1, 2
- formate to trimethylamine N-oxide electron transfer: 1, 6
- formaldehyde oxidation VII (THF pathway): 1, 1
- stellatic acid biosynthesis: 1, 1
- methyl phomopsenoate biosynthesis: 1, 1
- 4-aminobutanoate degradation I: 1, 1
- pectin degradation II: 1, 1
- tetrahydrofolate salvage from 5,10-methenyltetrahydrofolate: 1, 1
- GDP-N-formyl-alpha-D-perosamine biosynthesis: 1, 1
- GDP-D-perosamine biosynthesis: 1, 1
- PWY-8225: 1, 1
- GDP-6-deoxy-D-talose biosynthesis: 1, 1
- GDP-D-rhamnose biosynthesis: 1, 1
- GDP-mycosamine biosynthesis: 1, 1
- GDP-L-colitose biosynthesis: 1, 1
- guanosine deoxyribonucleotides de novo biosynthesis I: 1, 4
- 2-O-alpha-mannosyl-D-glycerate degradation: 1, 2
- Salmonella enterica serotype O:6,7 O antigen biosynthesis: 1, 1
- Escherichia coli serotype O:183/Shigella boydii serotype O:10 O antigen biosynthesis: 1, 1
- Escherichia coli serotype O:77/Salmonella enterica serotype O:6,14 O antigen biosynthesis: 1, 1
- Escherichia coli serotype O:107 O antigen biosynthesis: 1, 1
- Escherichia coli serotype O:55/Salmonella enterica serotype O:50 O antigen biosynthesis: 1, 1
- Escherichia coli serotype O:111/Salmonella enterica serotype O:35 O antigen biosynthesis: 1, 1
- Escherichia coli serotype O:117 O antigen biosynthesis: 1, 1
- Escherichia coli serotype O:177 O antigen biosynthesis: 1, 1
- Escherichia coli serotype O:86 O antigen biosynthesis: 1, 1
- Escherichia coli serotype O:127 O antigen biosynthesis: 1, 1
- Salmonella enterica serotype O:18 O antigen biosynthesis: 1, 1
- Escherichia coli serotype O:15 O antigen biosynthesis: 1, 1
- Escherichia coli serotype O:169 O antigen biosynthesis: 1, 1
- Escherichia coli serotype O:149/Shigella boydii serotype O1 O antigen biosynthesis: 1, 1
- Escherichia coli serotype O:9a O antigen biosynthesis: 1, 1
- Escherichia coli serotype O:21/Salmonella enterica serotype O:38 O antigen biosynthesis: 1, 1
- Escherichia coli serotype O:51/Salmonella enterica serotype O:57 O antigen biosynthesis: 1, 1
- Escherichia coli serotype O:8 O antigen biosynthesis: 1, 1
- Escherichia coli serotype O:56 O antigen biosynthesis: 1, 1
- Escherichia coli serotype O:128 O antigen biosynthesis: 1, 1
- Escherichia coli serotype O:152 O antigen biosynthesis: 1, 1
- Escherichia coli serotype O:157/Salmonella enterica serotype O:30 O antigen biosynthesis: 1, 1
- Salmonella enterica serotype O:13 O antigen biosynthesis: 1, 1
- Escherichia coli serotype O:49 O antigen biosynthesis: 1, 1
- Escherichia coli serotype O:50 O antigen biosynthesis: 1, 1
- Escherichia coli serotype O:7 O antigen biosynthesis: 1, 1
- Shigella boydii serotype 6 O antigen biosynthesis: 1, 1
- Escherichia coli serotype O:71/Salmonella enterica serotype O:28ac O antigen biosynthesis: 1, 1
- Escherichia coli serotype O:52 O antigen biosynthesis: 1, 1
- Escherichia coli serotype O:2 O antigen biosynthesis: 1, 1
- Escherichia coli serotype O:104 O antigen biosynthesis: 1, 1
- Escherichia coli serotype O:9 O antigen biosynthesis: 1, 1
- Salmonella enterica serotype O:39 O antigen biosynthesis: 1, 1
- superpathway of glycolysis and the Entner-Doudoroff pathway: 1, 1
- D-glucarate degradation II: 1, 2
- trehalose degradation IV: 1, 1
- D-gluconate degradation: 1, 1
- L-idonate degradation: 1, 1
- sorbitol biosynthesis II: 1, 1
- chitin degradation I (archaea): 1, 1
- L-glutamine degradation II: 1, 2
- L-asparagine biosynthesis III (tRNA-dependent): 1, 11
- L-glutamine degradation I: 1, 11
- glutaminyl-tRNAgln biosynthesis via transamidation: 1, 11
- L-glutamine biosynthesis I: 1, 1
- ammonia assimilation cycle I: 1, 1
- ammonia assimilation cycle II: 1, 1
- glutathione-peroxide redox reactions: 1, 1
- homoglutathione biosynthesis: 1, 1
- ergothioneine biosynthesis I (bacteria): 1, 1
- L-glutamate degradation IX (via 4-aminobutanoate): 1, 2
- L-glutamate biosynthesis III: 1, 3
- ethylene glycol degradation: 1, 1
- glycolate and glyoxylate degradation III: 1, 1
- glycine biosynthesis I: 1, 1
- folate polyglutamylation: 1, 1
- glycine betaine degradation II (mammalian): 1, 1
- glutathionylspermidine biosynthesis: 1, 1
- preQ0 biosynthesis: 1, 1
- toxoflavin biosynthesis: 1, 1
- L-arginine degradation X (arginine monooxygenase pathway): 1, 1
- guanine and guanosine salvage III: 1, 1
- guanine and guanosine salvage II: 1, 2
- 6-hydroxymethyl-dihydropterin diphosphate biosynthesis V (Pyrococcus): 1, 1
- heme a biosynthesis: 1, 1
- acyl carrier protein activation: 1, 2
- L-methionine salvage from L-homocysteine: 1, 2
- L-glutamate degradation VII (to butanoate): 1, 4
- hydrogen production III: 1, 4
- hydrogen production VI: 1, 4
- hydrogen production VIII: 1, 4
- mono-trans, poly-cis decaprenyl phosphate biosynthesis: 1, 2
- salicylate biosynthesis I: 1, 2
- CMP-8-amino-3,8-dideoxy-D-manno-octulosonate biosynthesis: 1, 1
- Kdo transfer to lipid IVA II: 1, 1
- Kdo transfer to lipid IVA I: 1, 1
- 2-deoxy-D-glucose 6-phosphate degradation: 1, 1
- lactose degradation II: 1, 2
- CMP-legionaminate biosynthesis I: 1, 1
- L-rhamnose degradation II: 1, 2
- L-lactaldehyde degradation (aerobic): 1, 2
- L-lactaldehyde degradation (anaerobic): 1, 1
- PWY0-1601: 1, 2
- L-lysine degradation I: 1, 2
- desferrioxamine E biosynthesis: 1, 2
- bisucaberin biosynthesis: 1, 2
- L-lysine degradation X: 1, 2
- desferrioxamine B biosynthesis: 1, 2
- aminopropylcadaverine biosynthesis: 1, 2
- lupanine biosynthesis: 1, 2
- mupirocin biosynthesis: 1, 1
- fatty acid biosynthesis (plant mitochondria): 1, 1
- D-xylose degradation IV: 1, 2
- crotonyl-CoA/ethylmalonyl-CoA/hydroxybutyryl-CoA cycle (engineered): 1, 2
- L-arabinose degradation IV: 1, 2
- mannitol cycle: 1, 1
- mannitol degradation I: 1, 1
- mannitol degradation II: 1, 1
- PWY3O-1743: 1, 1
- mannitol biosynthesis: 1, 1
- L-cysteine degradation III: 1, 1
- propanoate fermentation to 2-methylbutanoate: 1, 2
- S-methyl-5'-thioadenosine degradation IV: 1, 1
- S-methyl-5'-thioadenosine degradation I: 1, 1
- myo-inositol biosynthesis: 1, 1
- mitochondrial NADPH production (yeast): 1, 1
- PWY-8148: 1, 1
- Fe(II) oxidation: 1, 14
- NAD salvage pathway III (to nicotinamide riboside): 1, 1
- aldoxime degradation: 1, 1
- L-ornithine degradation II (Stickland reaction): 1, 1
- L-arginine degradation I (arginase pathway): 1, 1
- methylgallate degradation: 1, 2
- syringate degradation: 1, 2
- protocatechuate degradation I (meta-cleavage pathway): 1, 2
- chloramphenicol biosynthesis: 1, 2
- phosphopantothenate biosynthesis II: 1, 1
- superpathway of coenzyme A biosynthesis III (mammals): 1, 1
- Methanobacterium thermoautotrophicum biosynthetic metabolism: 1, 1
- CO2 fixation into oxaloacetate (anaplerotic): 1, 1
- D-sorbitol biosynthesis I: 1, 1
- sucrose biosynthesis III: 1, 1
- sulfoacetaldehyde degradation I: 1, 1
- sulfolactate degradation II: 1, 1
- superpathway of phospholipid biosynthesis II (plants): 1, 1
- streptomycin biosynthesis: 1, 1
- CDP-6-deoxy-D-gulose biosynthesis: 1, 1
- starch degradation III: 1, 1
- phospholipases: 1, 1
- beta-alanine biosynthesis II: 1, 1
- (S)-propane-1,2-diol degradation: 1, 2
- PRPP biosynthesis: 1, 1
- 4-amino-2-methyl-5-diphosphomethylpyrimidine biosynthesis: 1, 1
- hydroxymethylpyrimidine salvage: 1, 1
- superpathway of glycolysis, pyruvate dehydrogenase, TCA, and glyoxylate bypass: 1, 1
- reductive monocarboxylic acid cycle: 1, 2
- queuosine biosynthesis II (queuine salvage): 1, 1
- pentose phosphate pathway (oxidative branch) II: 1, 1
- L-glutamate degradation XI (reductive Stickland reaction): 1, 2
- succinate fermentation to butanoate: 1, 2
- acrylonitrile degradation I: 1, 1
- adenosylcobinamide-GDP biosynthesis from cobyrinate a,c-diamide: 1, 1
- NADH to fumarate electron transfer: 1, 4
- ribose phosphorylation: 1, 2
- putrescine degradation III: 1, 1
- L-phenylalanine biosynthesis I: 1, 2
- L-phenylalanine degradation IV (mammalian, via side chain): 1, 2
- L-phenylalanine degradation III: 1, 2
- L-phenylalanine degradation II (anaerobic): 1, 2
- L-phenylalanine degradation VI (Stickland reaction): 1, 2
- D-myo-inositol (1,4,5)-trisphosphate degradation: 1, 1
- peptidoglycan biosynthesis V (beta-lactam resistance): 1, 1
- 8-amino-7-oxononanoate biosynthesis IV: 1, 1
- 8-amino-7-oxononanoate biosynthesis II: 1, 1
- (R)-cysteate degradation: 1, 1
- coenzyme M biosynthesis II: 1, 1
- sulfolactate degradation III: 1, 1
- acetan biosynthesis: 1, 1
- xanthan biosynthesis: 1, 1
- CMP phosphorylation: 1, 1
- hydrogen production V: 1, 8
- tRNA methylation (yeast): 1, 1
- starch degradation II: 1, 1
- thiamine diphosphate biosynthesis III (Staphylococcus): 1, 1
- chitin degradation III (Serratia): 1, 1
- selenate reduction: 1, 2
- fatty acid salvage: 1, 2
- L-serine degradation: 1, 3
- L-phenylalanine biosynthesis III (cytosolic, plants): 1, 1
- Rapoport-Luebering glycolytic shunt: 1, 3
- L-tryptophan degradation II (via pyruvate): 1, 1
- glycerol-3-phosphate to hydrogen peroxide electron transport: 1, 4
- glycerol-3-phosphate shuttle: 1, 3
- D-arginine degradation: 1, 1
- starch degradation I: 1, 1
- ursodeoxycholate biosynthesis (bacteria): 1, 1
- L-cysteine biosynthesis II (tRNA-dependent): 1, 1
- triclosan resistance: 1, 1
- echinomycin and triostin A biosynthesis: 1, 3
- Arg/N-end rule pathway (eukaryotic): 1, 1
- dimethyl sulfide degradation II (oxidation): 1, 1
- lupulone and humulone biosynthesis: 1, 1
- colupulone and cohumulone biosynthesis: 1, 1
- adlupulone and adhumulone biosynthesis: 1, 1
- sulfide oxidation IV (metazoa): 1, 2
- petrobactin biosynthesis: 1, 1
- cellulose degradation II (fungi): 1, 1
- chlorpyrifos degradation: 1, 1
- cytidylyl molybdenum cofactor sulfurylation: 1, 1
- acrylate degradation II: 1, 1
- Kdo transfer to lipid IVA (P. gingivalis): 1, 1
- beta-alanine biosynthesis IV: 1, 2
- beta-alanine biosynthesis I: 1, 2
- gamma-glutamyl cycle: 1, 1
- sterculate biosynthesis: 1, 1
- L-histidine degradation V: 1, 1
- glycogen biosynthesis II (from UDP-D-Glucose): 1, 1
- 2-oxoisovalerate decarboxylation to isobutanoyl-CoA: 1, 1
- wax esters biosynthesis II: 1, 1
- alkane biosynthesis II: 1, 1
- long chain fatty acid ester synthesis (engineered): 1, 1
- long-chain fatty acid activation: 1, 1
- methylglyoxal degradation VI: 1, 1
- methyl parathion degradation: 1, 1
- paraoxon degradation: 1, 1
- diethylphosphate degradation: 1, 1
- isopropylamine degradation: 1, 1
- octaprenyl diphosphate biosynthesis: 1, 1
- di-trans,poly-cis-undecaprenyl phosphate biosynthesis: 1, 1
- menaquinol-7 biosynthesis: 1, 1
- menaquinol-6 biosynthesis: 1, 1
- ubiquinol-7 biosynthesis (eukaryotic): 1, 1
- ubiquinol-7 biosynthesis (prokaryotic): 1, 1
- ubiquinol-10 biosynthesis (eukaryotic): 1, 1
- ubiquinol-10 biosynthesis (prokaryotic): 1, 1
- dibenzothiophene desulfurization: 1, 1
- oleate biosynthesis IV (anaerobic): 1, 1
- sphingosine and sphingosine-1-phosphate metabolism: 1, 1
- ceramide and sphingolipid recycling and degradation (yeast): 1, 1
- stearate biosynthesis I (animals and fungi): 1, 1
- linoleate biosynthesis II (animals): 1, 1
- oleate biosynthesis I (plants): 1, 1
- (5Z)-dodecenoate biosynthesis I: 1, 1
- dimethylsulfoniopropanoate biosynthesis II (Spartina): 1, 2
- dimethylsulfoniopropanoate biosynthesis I (Wollastonia): 1, 2
- arsenate detoxification I: 1, 1
- arsenate detoxification III: 1, 1
- arsenic detoxification (yeast): 1, 1
- arsenic detoxification (plants): 1, 1
- 3,5-dichlorocatechol degradation: 1, 1
- 3-chlorocatechol degradation I (ortho): 1, 1
- 4,5-dichlorocatechol degradation: 1, 1
- 3,4,6-trichlorocatechol degradation: 1, 1
- DIBOA-glucoside biosynthesis: 1, 2
- guanylyl molybdenum cofactor biosynthesis: 1, 2
- taurine degradation IV: 1, 1
- L-alanine biosynthesis III: 1, 1
- molybdopterin biosynthesis: 1, 1
- tRNA-uridine 2-thiolation (mammalian mitochondria): 1, 1
- tRNA-uridine 2-thiolation (yeast mitochondria): 1, 1
- tRNA-uridine 2-thiolation (cytoplasmic): 1, 1
- tRNA-uridine 2-thiolation (thermophilic bacteria): 1, 1
- methanol oxidation to carbon dioxide: 1, 8
- nitrate reduction VIII (dissimilatory): 1, 9
- pyruvate fermentation to acetate VIII: 1, 1
- hydrogen oxidation I (aerobic): 1, 1
- GDP-D-glycero-alpha-D-manno-heptose biosynthesis: 1, 1
- candicidin biosynthesis: 1, 3
- muropeptide degradation: 1, 1
- hydrogen to trimethylamine N-oxide electron transfer: 1, 5
- pyruvate to cytochrome bd oxidase electron transfer: 1, 5
- NADH to cytochrome bd oxidase electron transfer II: 1, 5
- proline to cytochrome bo oxidase electron transfer: 1, 2
- D-lactate to cytochrome bo oxidase electron transfer: 1, 2
- NADH to cytochrome bo oxidase electron transfer II: 1, 2
- pyruvate to cytochrome bo oxidase electron transfer: 1, 2
- oleate beta-oxidation (thioesterase-dependent, yeast): 1, 1
- pseudouridine degradation: 1, 6
- cis-zeatin biosynthesis: 1, 1
- glucose degradation (oxidative): 1, 1
- alkylnitronates degradation: 1, 2
- chitobiose degradation: 1, 2
- nitrate reduction VIIIb (dissimilatory): 1, 9
- glutathione-glutaredoxin redox reactions: 1, 2
- theophylline degradation: 1, 3
- caffeine degradation III (bacteria, via demethylation): 1, 3
- guanosine nucleotides degradation I: 1, 3
- lipoate biosynthesis and incorporation III (Bacillus): 1, 1
- actinorhodin biosynthesis: 1, 1
- succinate to plastoquinol oxidase: 1, 4
- succinate to chytochrome c oxidase via cytochrome c6: 1, 4
- succinate to cytochrome c oxidase via plastocyanin: 1, 4
- ubiquinol-6 biosynthesis from 4-aminobenzoate (yeast): 1, 1
- ubiquinol-6 biosynthesis from 4-hydroxybenzoate (eukaryotic): 1, 1
- leukotriene biosynthesis: 1, 1
- indole-3-acetate biosynthesis III (bacteria): 1, 1
- indole-3-acetate biosynthesis IV (bacteria): 1, 1
- L-methionine degradation I (to L-homocysteine): 1, 1
- 2'-deoxymugineic acid phytosiderophore biosynthesis: 1, 1
- ethylene biosynthesis I (plants): 1, 1
- S-adenosyl-L-methionine biosynthesis: 1, 1
- spermine biosynthesis: 1, 1
- sedoheptulose bisphosphate bypass: 1, 2
- N-3-oxalyl-L-2,3-diaminopropanoate biosynthesis: 1, 1
- D-cycloserine biosynthesis: 1, 1
- D-sorbitol degradation II: 1, 2
- L-sorbose degradation: 1, 2
- pyruvate fermentation to acetate VI: 1, 2
- aerobic respiration II (cytochrome c) (yeast): 1, 5
- nicotine degradation II (pyrrolidine pathway): 1, 1
- 4-hydroxyphenylacetate degradation: 1, 1
- dissimilatory sulfate reduction I (to hydrogen sufide)): 1, 2
- assimilatory sulfate reduction II: 1, 2
- sulfite oxidation III: 1, 2
- ethylene biosynthesis III (microbes): 1, 3
- thiamine salvage I: 1, 1
- thiamine diphosphate biosynthesis IV (eukaryotes): 1, 1
- acyl-CoA hydrolysis: 1, 2
- thioredoxin pathway: 1, 1
- thiosulfate disproportionation IV (rhodanese): 1, 2
- L-threonine degradation V: 1, 5
- aminopropanol phosphate biosynthesis II: 1, 1
- L-threonine degradation III (to methylglyoxal): 1, 1
- L-threonine degradation IV: 1, 1
- glycine biosynthesis IV: 1, 1
- trehalose biosynthesis II: 1, 1
- trehalose biosynthesis III: 1, 1
- L-tryptophan degradation XIII (Stickland reaction): 1, 2
- indole-3-acetate biosynthesis VI (bacteria): 1, 2
- L-tryptophan degradation IV (via indole-3-lactate): 1, 2
- L-tryptophan degradation VIII (to tryptophol): 1, 2
- L-tyrosine degradation V (Stickland reaction): 1, 2
- L-tyrosine degradation III: 1, 2
- rosmarinic acid biosynthesis I: 1, 2
- (S)-reticuline biosynthesis I: 1, 2
- L-tyrosine degradation I: 1, 2
- 4-hydroxyphenylpyruvate biosynthesis: 1, 2
- L-tyrosine degradation IV (to 4-methylphenol): 1, 2
- L-tyrosine degradation II: 1, 2
- atromentin biosynthesis: 1, 2
- 4-hydroxybenzoate biosynthesis I (eukaryotes): 1, 2
- L-tyrosine biosynthesis I: 1, 2
- colanic acid building blocks biosynthesis: 1, 1
- superpathway of UDP-glucose-derived O-antigen building blocks biosynthesis: 1, 1
- UDP-alpha-D-galactose biosynthesis: 1, 1
- mycolyl-arabinogalactan-peptidoglycan complex biosynthesis: 1, 1
- UDP-alpha-D-glucuronate biosynthesis (from UDP-glucose): 1, 1
- teichuronic acid biosynthesis (B. subtilis 168): 1, 1
- pyrimidine nucleobases salvage I: 1, 1
- allantoin degradation to glyoxylate II: 1, 1
- heme b biosynthesis IV (Gram-positive bacteria): 1, 1
- xylitol degradation: 1, 2
- D-arabitol degradation: 1, 2